Organism: Mus musculus
Category: Metabolic
Propagated by homology from PW040178

## Description
A triglyceride (TG, triacylglycerol, TAG, or triacylglyceride) is an ester derived from glycerol and three fatty acids. Triglycerides are the main constituents of body fat in humans and other animals, as well as vegetable fat. They are also present in the blood to enable the bidirectional transference of adipose fat and blood glucose from the liver, and are a major component of human skin oils. (Wikipedia) De novo biosynthesis of triglycerides is also known as the phosphatidic acid pathway, and it is mainly associated with the liver and adipose tissue. All membrane-localized enzymes are coloured dark green in the image. First, dihydroxyacetone phosphate (or glycerone phosphate) from glycolysis is used by the cytosolic enzyme glycerol-3-phosphate dehydrogenase [NAD(+)] to synthesize sn-glycerol 3-phosphate. Second, the mitochondrial outer membrane enzyme glycerol-3-phosphate acyltransferase esterifies an acyl-group to the sn-1 position of sn-glycerol 3-phosphate to form 1-acyl-sn-glycerol 3-phosphate (lysophosphatidic acid or LPA). The next three steps are localized to the endoplasmic reticulum membrane. The enzyme 1-acyl-sn-glycerol-3-phosphate acyltransferase converts LPA into phosphatidic acid (1,2-diacyl-sn-glycerol 3-phosphate) by esterifying an acyl-group to the sn-2 position of the glycerol backbone. Next, magnesium-dependent phosphatidate phosphatase catalyzes the conversion of phosphatidic acid into diacylglycerol. Last, the enzyme diacylglycerol O-acyltransferase synthesizes triacylglycerol from diacylglycerol and a fatty acyl-CoA.

## Reactions among these elements
1. Dihydroxyacetone phosphate + NADH => Glycerol 3-phosphate + NAD; catalyst: Glycerol-3-phosphate dehydrogenase [NAD(+)], cytoplasmic (Gpd1)
2. Anteisopentacosanoyl-CoA + Glycerol 3-phosphate => Coenzyme A + LysoPA(a-25:0/0:0); catalyst: Glycerol-3-phosphate acyltransferase (Gpam)
3. LysoPA(a-25:0/0:0) + Isododecanoyl-CoA => Coenzyme A + PA(a-25:0/i-12:0); catalyst: 1-Acyl-sn-glycerol-3-phosphate acyltransferase (Agpat2)
4. PA(a-25:0/i-12:0) + Water => DG(a-25:0/i-12:0/0:0) + Phosphate; catalyst: Phosphatidate phosphatase (Lpin1)
5. DG(a-25:0/i-12:0/0:0) + Anteisoheneicosanoyl-CoA => TG(a-25:0/i-12:0/a-21:0) + Coenzyme A; catalyst: Diacylglycerol O-acyltransferase

## Proteins
Glycerol-3-phosphate dehydrogenase [NAD(+)], cytoplasmic (Gpd1, P13707)

## Metabolites
Anteisoheneicosanoyl-CoA; Anteisopentacosanoyl-CoA; Coenzyme A; DG(a-25:0/i-12:0/0:0); Dihydroxyacetone phosphate; Glycerol 3-phosphate; Hydrogen Ion; Isododecanoyl-CoA; LysoPA(a-25:0/0:0); NAD; NADH; PA(a-25:0/i-12:0); Phosphate; TG(a-25:0/i-12:0/a-21:0); Water

Pathway: De Novo Triacylglycerol Biosynthesis TG(a-25:0/i-12:0/a-21:0) (PW148732)